Pyrimidine synthesis in Escherichia coli 536
Subsystem of AGORA2 Escherichia coli 536, a genome-scale metabolic model of Escherichia coli 536, version 2.01. It holds 23 reactions and 22 genes.

- 2 ATP + L-glutamine + Water + Bicarbonate => 2 ADP + Carbamoyl phosphate + L-glutamate + 2 proton + hydrogenphosphate in the cytosol. Carbamoyl-Phosphate Synthase (Glutamine-Hydrolysing) (EC 6.3.5.5), encoded by 362663.9.33_4.peg or 362663.9.34_1.peg. Rhea 18636; KEGG R00575; MetaNetX MNXR96485.
- L-aspartate + Carbamoyl phosphate => N-Carbamoyl-L-aspartate + proton + hydrogenphosphate in the cytosol. aspartate carbamoyltransferase (EC 2.1.3.2), encoded by 362663.9.4544_5.peg. Rhea 20016; KEGG R01397; MetaNetX MNXR96080.
- (S)-dihydroorotate + Water <=> N-Carbamoyl-L-aspartate + proton in the cytosol. Dihydroorotase (EC 3.5.2.3), encoded by 362663.9.1075_6.peg. Rhea 24299; KEGG R01993; MetaNetX MNXR97428.
- ATP + L-glutamine + Water + UTP => ADP + CTP + L-glutamate + 2 proton + hydrogenphosphate in the cytosol. CTP Synthase (Glutamine) (EC 6.3.4.2), encoded by 362663.9.2802_19.peg. Rhea 26429; KEGG R00573; MetaNetX MNXR96945.
- (S)-dihydroorotate + Ubiquinone-8 => Orotate + Ubiquinol-8 in the cytosol. dihydoorotic acid dehydrogenase (quinone8) (EC 1.3.5.2), encoded by 362663.9.962_7.peg. MetaNetX MNXR68704.
- Orotate + 5-Phospho-alpha-D-ribose 1-diphosphate => Orotidine 5-phosphate + Diphosphate in the cytosol. Orotidine-5-phosphate pyrophosphate phosphoribosyltransferase (EC 2.4.2.10), encoded by 362663.9.3789_13.peg. MetaNetX MNXR69599.
- proton + Orotidine 5-phosphate => Carbon dioxide + UMP in the cytosol. Orotidine-5-Phosphate Decarboxylase (EC 4.1.1.23), encoded by 362663.9.1344_14.peg. Rhea 11599; KEGG R00965; MetaNetX MNXR102190.
- (S)-dihydroorotate + Menaquinone 8 => Menaquinol 8 + Orotate in the cytosol. dihydroorotic acid (menaquinone-8) (EC 1.3.5.2), encoded by 362663.9.962_7.peg. MetaNetX MNXR26702.
- ATP + Uridine => ADP + proton + UMP in the cytosol. Uridine Kinase (ATP:Uridine) (EC 2.7.1.213, 2.7.1.48), encoded by ECP_RS10725 or WP_001295424.1 or (WP_000808355.1 or ECP_RS14235). KEGG R00964; MetaNetX MNXR105162.
- Cytidine + dCTP => CMP + dCDP + proton in the cytosol. cytidine kinase (dCTP:Cytidine) (EC 2.7.1.48), encoded by ECP_RS10725 or (WP_000808355.1 or ECP_RS14235). MetaNetX MNXR73903.
- Cytidine + dUTP => CMP + dUDP + proton in the cytosol. cytidine kinase (dUTP:Cytidine) (EC 2.7.1.48), encoded by ECP_RS10725 or (ECP_RS14235 or WP_000808355.1). MetaNetX MNXR73904.
- Cytidine + dATP => CMP + dADP + proton in the cytosol. cytidine kinase (dATP:Cytidine) (EC 2.7.1.48), encoded by ECP_RS10725 or (WP_000808355.1 or ECP_RS14235). MetaNetX MNXR59265.
- Cytidine + dGTP => CMP + dGDP + proton in the cytosol. cytidine kinase (dGTP:Cytidine) (EC 2.7.1.48), encoded by ECP_RS10725 or (WP_000808355.1 or ECP_RS14235). MetaNetX MNXR73843.
- Cytidine + dTTP => CMP + dTDP + proton in the cytosol. cytidine kinase (dTTP:Cytidine) (EC 2.7.1.48), encoded by ECP_RS10725 or (WP_000808355.1 or ECP_RS14235). MetaNetX MNXR73844.
- GTP + Uridine => GDP + proton + UMP in the cytosol. uridine kinase (GTP:Uridine) (EC 2.7.1.48), encoded by ECP_RS10725 or WP_001295424.1 or (WP_000808355.1 or ECP_RS14235). KEGG R00968; MetaNetX MNXR105163.
- ITP(3-) + Uridine => proton + IDP(3-) + UMP in the cytosol. uridine kinase (ITP:Uridine) (EC 2.7.1.48), encoded by ECP_RS10725 or WP_001295424.1 or (ECP_RS14235 or WP_000808355.1). KEGG R00970; MetaNetX MNXR105164.
- Uridine + UTP => proton + UDP + UMP in the cytosol. uridine kinase (UTP:Uridine) (EC 2.7.1.48), encoded by ECP_RS10725 or (WP_000808355.1 or ECP_RS14235). MetaNetX MNXR73712.
- dCTP + Uridine => dCDP + proton + UMP in the cytosol. uridine kinase (dCTP:Uridine) (EC 2.7.1.48), encoded by ECP_RS10725 or (WP_000808355.1 or ECP_RS14235). MetaNetX MNXR73895.
- dUTP + Uridine => dUDP + proton + UMP in the cytosol. uridine kinase (dUTP:Uridine) (EC 2.7.1.48), encoded by ECP_RS10725 or (WP_000808355.1 or ECP_RS14235). MetaNetX MNXR73896.
- dATP + Uridine => dADP + proton + UMP in the cytosol. uridine kinase (dATP:Uridine) (EC 2.7.1.48), encoded by ECP_RS10725 or (ECP_RS14235 or WP_000808355.1). MetaNetX MNXR59266.
- dGTP + Uridine => dGDP + proton + UMP in the cytosol. uridine kinase (dGTP:Uridine) (EC 2.7.1.48), encoded by ECP_RS10725 or (WP_000808355.1 or ECP_RS14235). MetaNetX MNXR73814.
- dTTP + Uridine => dTDP + proton + UMP in the cytosol. uridine kinase (dTTP:Uridine) (EC 2.7.1.48), encoded by ECP_RS10725 or (WP_000808355.1 or ECP_RS14235). MetaNetX MNXR73845.
- alpha-D-Ribose 5-phosphate + uracil <=> Water + Pseudouridine 5-phosphate in the cytosol. yUMP synthetase (EC 4.2.1.70), encoded by (ECP_RS16585 and ECP_RS12010) or (ECP_RS11330 and ECP_RS05730 and (WP_000079112.1 or ECP_RS13290) and (ECP_RS05480 or WP_000846343.1) and ECP_RS06685 and ECP_RS00305). MetaNetX MNXR70083.